AGORA2 Enterococcus faecium E1623: genome-scale metabolic model of Enterococcus faecium E1623 (version 2.01)
AGORA2 reconstructs the metabolism of human-associated microbes: drafts from KBase/ModelSEED refined with the DEMETER pipeline (Heinken et al. 2023, PMID 36658342).

The model has 1078 reactions, 954 metabolites and 771 genes. Metabolites by compartment: cytosol 804, extracellular space 150.

Subsystems (reactions, genes):
- Exchange/demand reaction: 163, 118
- Transport, extracellular: 158, 191
- Glycerophospholipid metabolism: 112, 20
- Fatty acid synthesis: 101, 6
- Cell wall biosynthesis: 57, 26
- Nucleotide interconversion: 57, 33
- Glycolysis/gluconeogenesis: 29, 44
- Pentose phosphate pathway: 25, 24
- Pyrimidine synthesis: 22, 16
- Ubiquinone and other terpenoid-quinone biosynthesis: 19, 2
- Pyruvate metabolism: 18, 19
- Peptide metabolism: 18, 3
- Arginine and proline metabolism: 13, 16
- Methionine and cysteine metabolism: 12, 18
- Terpenoid backbone biosynthesis: 12, 5
- Fructose and mannose metabolism: 12, 14
- Pentose and glucuronate interconversions: 11, 13
- Aminosugar metabolism: 11, 11
- Purine synthesis: 11, 12
- Phenylalanine metabolism: 11, 14
- Folate metabolism: 11, 12
- Galactose metabolism: 10, 13
- NAD metabolism: 10, 8
- CoA synthesis: 9, 10
- Starch and sucrose metabolism: 9, 10
- Glycine, serine, alanine, and threonine metabolism: 8, 8
- Lysine metabolism: 7, 6
- Purine catabolism: 7, 6
- Valine, leucine, and isoleucine metabolism: 7, 4
- Plant polysaccharide degradation: 7, 4
- Pyrimidine catabolism: 7, 6
- Citric acid cycle: 7, 6
- Vitamin B12 metabolism: 6, 0
- Alanine and aspartate metabolism: 6, 8
- Reactions with no subsystem: 6, 7
- Tyrosine metabolism: 5, 9
- Glutamate metabolism: 5, 5
- Squalene and cholesterol synthesis: 5, 5
- Thiamine metabolism: 5, 6
- Propanoate metabolism: 4, 4
- Nucleotide salvage pathway: 4, 4
- Glutathione metabolism: 4, 5
- Drug metabolism: 4, 2
- Cholesterol metabolism: 4, 4
- Vitamin B6 metabolism: 4, 5
- Vitamin B2 metabolism: 4, 7
- Bile acid metabolism: 4, 3
- Glyoxylate and dicarboxylate metabolism: 3, 2
- Inositol phosphate metabolism: 3, 1
- ROS detoxification: 3, 3
- Benzoate degradation: 2, 2
- Butanoate metabolism: 2, 1
- Fatty acid oxidation: 2, 4
- Nucleotide sugar metabolism: 2, 3
- Urea cycle: 2, 1
- Others: 2, 5
- Methane metabolism: 1, 1
- Ascorbate and aldarate metabolism: 1, 1
- Biotin metabolism: 1, 3
- Heme synthesis: 1, 1
- Heparan sulfate degradation: 1, 2
- tRNA Charging: 1, 1
- Miscellaneous: 1, 0
- Histidine metabolism: 1, 1
- Selenoamino acid metabolism: 1, 1
- Biosynthesis of siderophore group nonribosomal peptides: 1, 2
- Aminophosphonate metabolism: 1, 1
- Oxidative phosphorylation: 1, 1
- Lipoate metabolism: 1, 1
- Lipopolysaccharide biosynthesis: 1, 1
- Sulfur metabolism: 1, 2
- Unassigned: 1, 3